One subsystem of AGORA2 Pseudomonas aeruginosa B136 33, a genome-scale metabolic model of Pseudomonas aeruginosa B136 33, version 2.01: 16 reactions and 34 genes.
Reactions are grouped by the subsystem they have in other AGORA2 strains.

reaction | equation | compartment | EC | gene rule | PMID
5aizc decarboxylase | 5-amino-1-(5-phospho-D-ribosyl)imidazole-4-carboxylate + H+ => 5-amino-1-(5-phospho-D-ribosyl)imidazole + CO2 | cytoplasm | 4.1.1.21 | (G655_RS28640 and G655_RS28645) or G655_RS28640 or G655_RS28645 | -
Adenosine Deaminase | Adenosine + H2O + H+ => Inosine + Ammonium | cytoplasm | 3.5.4.4 | G655_RS00755 or WP_003112641.1 | -
Purine-Nucleoside Phosphorylase (Inosine) | Inosine + phosphate <=> Hypoxanthine + alpha-D-Ribose 1-phosphate | cytoplasm | 2.4.2.1, 2.4.2.15 | G655_RS01565 | -
Purine-Nucleoside Phosphorylase (Deoxyinosine) | Deoxyinosine + phosphate <=> 2-Deoxy-D-ribose 1-phosphate + Hypoxanthine | cytoplasm | 2.4.2.1, 2.4.2.4 | G655_RS01565 | -
Purine-Nucleoside Phosphorylase (Deoxyadenosine) | 2-deoxyadenosine + phosphate <=> 2-Deoxy-D-ribose 1-phosphate + Adenine | cytoplasm | 2.4.2.1 | G655_RS01565 | -
Purine-Nucleoside Phosphorylase (Deoxyguanosine) | Deoxyguanosine + phosphate <=> 2-Deoxy-D-ribose 1-phosphate + Guanine | cytoplasm | 2.4.2.1, 2.4.2.4 | G655_RS01565 | -
Guanine Deaminase | Guanine + H2O + H+ => Ammonium + Xanthine | cytoplasm | 3.5.4.3 | G655_RS00720 or WP_015502141.1 or G655_RS17660 or G655_RS00680 or WP_003083342.1 or G655_RS00755 or WP_003112641.1 | -
xanthine phosphoribosyltransferase | 5-Phospho-alpha-D-ribose 1-diphosphate + Xanthine => Diphosphate + Xanthosine 5-phosphate | cytoplasm | 2.4.2.22, 2.4.2.8 | WP_003094967.1 or G655_RS24575 or G655_RS27985 or WP_003096508.1 | -
Xanthine:NAD+ Oxidoreductase | H2O + NAD+ + Xanthine => H+ + NADH + Urate | cytoplasm | 1.17.1.4 | G655_RS15475 or (G655_RS17645 and G655_RS17650 and G655_RS17645) | -
urate[c]:oxygen oxidoreductase | H2O + O2 + Urate => 5-Hydroxyisourate + Hydrogen peroxide | cytoplasm | 1.7.3.3 | WP_003089494.1 | -
5-Hydroxyisourate amidohydrolase | 5-Hydroxyisourate + H2O <=> 5-Hydroxy-2-oxo-4-ureido-2,5-dihydro-1H-imidazole-5-carboxylate + H+ | cytoplasm | - | G655_RS02035 or G655_RS07210 or WP_015502526.1 or G655_RS29230 or WP_003142161.1 or WP_015502221.1 | -
Purine-Nucleoside Phosphorylase (Guanosine) | Guanosine + phosphate <=> Guanine + alpha-D-Ribose 1-phosphate | cytoplasm | 2.4.2.1, 2.4.2.15 | G655_RS01565 | -
adenosine hydrolase | Adenosine + H2O => Adenine + D-ribose | cytoplasm | 3.2.2.8 | G655_RS00725 or WP_003099900.1 or G655_RS02190 | -
Allantoate amidinohydrolase | allantoate + H2O <=> (-)-Ureidoglycolate + Urea | cytoplasm | 3.5.3.4 | G655_RS17690 or WP_003110786.1 or WP_015502624.1 | -
Ureidoglycine aminohydrolase | H2O + Ureidoglycine <=> Ammonium + (-)-Ureidoglycolate | cytoplasm | 3.5.3.26 | WP_003459210.1 or G655_RS01460 or G655_RS19100 or WP_003086696.1 | -
5-Ureido-4-imidazole carboxylate hydrolase | 5-Ureido-4-imidazole carboxylate + H2O + 2 H+ <=> 4-Amino-5-imidazolecarboxylic acid + CO2 + Ammonium | cytoplasm | - | G655_RS01460 or WP_003459210.1 or G655_RS19100 or WP_003086696.1 | -

Genes: G655_RS28640, G655_RS28645, G655_RS02035, G655_RS07210, WP_015502526.1, G655_RS29230, WP_003142161.1, WP_015502221.1, G655_RS00755, WP_003112641.1, G655_RS00725, WP_003099900.1, G655_RS02190, G655_RS17690, WP_003110786.1, WP_015502624.1, G655_RS00720, WP_015502141.1, G655_RS17660, G655_RS00680, WP_003083342.1, G655_RS01565, G655_RS01460, WP_003459210.1, G655_RS19100, WP_003086696.1, WP_003089494.1, WP_003094967.1, G655_RS24575, G655_RS27985, WP_003096508.1, G655_RS15475, G655_RS17645, G655_RS17650

Subsystem: Purine catabolism